Reactions with no subsystem in Homo sapiens (part 5 of 8)
Subsystem of ecModel_batch (SysBioChalmers/EnzymeConstrained_humanModels), a genome-scale metabolic model of Homo sapiens. It holds 3224 reactions and 3224 genes.

1625. draw_prot_Q14686
   219.145 prot_pool => prot_Q14686  (extracellular)
   Genes: NCOA6

1626. draw_prot_Q14693
   98.6634 prot_pool => prot_Q14693  (extracellular)
   Genes: LPIN1

1627. draw_prot_Q14694
   87.1329 prot_pool => prot_Q14694  (extracellular)
   Genes: USP10

1628. draw_prot_Q14697
   106.873 prot_pool => prot_Q14697  (extracellular)
   Genes: GANAB

1629. draw_prot_Q14739
   70.7025 prot_pool => prot_Q14739  (extracellular)
   Genes: LBR

1630. draw_prot_Q14749
   32.742 prot_pool => prot_Q14749  (extracellular)
   Genes: GNMT

1631. draw_prot_Q147X3
   39.3193 prot_pool => prot_Q147X3  (extracellular)
   Genes: NAA30

1632. draw_prot_Q14914
   35.8694 prot_pool => prot_Q14914  (extracellular)
   Genes: PTGR1

1633. draw_prot_Q149N8
   193.078 prot_pool => prot_Q149N8  (extracellular)
   Genes: SHPRH

1634. draw_prot_Q15005
   25.0026 prot_pool => prot_Q15005  (extracellular)
   Genes: SPCS2

1635. draw_prot_Q15034
   117.187 prot_pool => prot_Q15034  (extracellular)
   Genes: HERC3

1636. draw_prot_Q15046
   68.0473 prot_pool => prot_Q15046  (extracellular)
   Genes: KARS1

1637. draw_prot_Q15047
   143.156 prot_pool => prot_Q15047  (extracellular)
   Genes: SETDB1

1638. draw_prot_Q15054
   51.3997 prot_pool => prot_Q15054  (extracellular)
   Genes: POLD3

1639. draw_prot_Q15067
   74.4228 prot_pool => prot_Q15067  (extracellular)
   Genes: ACOX1

1640. draw_prot_Q15084
   48.1208 prot_pool => prot_Q15084  (extracellular)
   Genes: PDIA6

1641. draw_prot_Q15102
   25.7341 prot_pool => prot_Q15102  (extracellular)
   Genes: PAFAH1B3

1642. draw_prot_Q15111
   122.727 prot_pool => prot_Q15111  (extracellular)
   Genes: PLCL1

1643. draw_prot_Q15118
   49.2439 prot_pool => prot_Q15118  (extracellular)
   Genes: PDK1

1644. draw_prot_Q15119
   46.1535 prot_pool => prot_Q15119  (extracellular)
   Genes: PDK2

1645. draw_prot_Q15120
   46.9384 prot_pool => prot_Q15120  (extracellular)
   Genes: PDK3

1646. draw_prot_Q15124
   62.2248 prot_pool => prot_Q15124  (extracellular)
   Genes: PGM5

1647. draw_prot_Q15125
   26.3525 prot_pool => prot_Q15125  (extracellular)
   Genes: EBP

1648. draw_prot_Q15126
   21.9947 prot_pool => prot_Q15126  (extracellular)
   Genes: PMVK

1649. draw_prot_Q15131
   41.0377 prot_pool => prot_Q15131  (extracellular)
   Genes: CDK10

1650. draw_prot_Q15139
   101.703 prot_pool => prot_Q15139  (extracellular)
   Genes: PRKD1

1651. draw_prot_Q15147
   134.462 prot_pool => prot_Q15147  (extracellular)
   Genes: PLCB4

1652. draw_prot_Q15165
   39.3965 prot_pool => prot_Q15165  (extracellular)
   Genes: PON2

1653. draw_prot_Q15166
   39.607 prot_pool => prot_Q15166  (extracellular)
   Genes: PON3

1654. draw_prot_Q15181
   32.6597 prot_pool => prot_Q15181  (extracellular)
   Genes: PPA1

1655. draw_prot_Q15185
   18.6972 prot_pool => prot_Q15185  (extracellular)
   Genes: PTGES3

1656. draw_prot_Q15208
   54.1896 prot_pool => prot_Q15208  (extracellular)
   Genes: STK38

1657. draw_prot_Q15256
   73.8337 prot_pool => prot_Q15256  (extracellular)
   Genes: PTPRR

1658. draw_prot_Q15262
   162.101 prot_pool => prot_Q15262  (extracellular)
   Genes: PTPRK

1659. draw_prot_Q15274
   30.8454 prot_pool => prot_Q15274  (extracellular)
   Genes: QPRT

1660. draw_prot_Q15303
   146.807 prot_pool => prot_Q15303  (extracellular)
   Genes: ERBB4

1661. draw_prot_Q15327
   36.2515 prot_pool => prot_Q15327  (extracellular)
   Genes: ANKRD1

1662. draw_prot_Q15349
   83.238 prot_pool => prot_Q15349  (extracellular)
   Genes: RPS6KA2

1663. draw_prot_Q15375
   112.095 prot_pool => prot_Q15375  (extracellular)
   Genes: EPHA7

1664. draw_prot_Q15386
   123.922 prot_pool => prot_Q15386  (extracellular)
   Genes: UBE3C

1665. draw_prot_Q15392
   60.1006 prot_pool => prot_Q15392  (extracellular)
   Genes: DHCR24

1666. draw_prot_Q15418
   82.7222 prot_pool => prot_Q15418  (extracellular)
   Genes: RPS6KA1

1667. draw_prot_Q15493
   33.2524 prot_pool => prot_Q15493  (extracellular)
   Genes: RGN

1668. draw_prot_Q15569
   67.6842 prot_pool => prot_Q15569  (extracellular)
   Genes: TESK1

1669. draw_prot_Q15596
   159.156 prot_pool => prot_Q15596  (extracellular)
   Genes: NCOA2

1670. draw_prot_Q15648
   168.477 prot_pool => prot_Q15648  (extracellular)
   Genes: MED1

1671. draw_prot_Q15661
   30.5149 prot_pool => prot_Q15661  (extracellular)
   Genes: TPSAB1

1672. draw_prot_Q15678
   135.26 prot_pool => prot_Q15678  (extracellular)
   Genes: PTPN14

1673. draw_prot_Q15735
   107.197 prot_pool => prot_Q15735  (extracellular)
   Genes: INPP5J

1674. draw_prot_Q15738
   41.8998 prot_pool => prot_Q15738  (extracellular)
   Genes: NSDHL

1675. draw_prot_Q15746
   210.713 prot_pool => prot_Q15746  (extracellular)
   Genes: MYLK

1676. draw_prot_Q15751
   532.224 prot_pool => prot_Q15751  (extracellular)
   Genes: HERC1

1677. draw_prot_Q15759
   41.357 prot_pool => prot_Q15759  (extracellular)
   Genes: MAPK11

1678. draw_prot_Q15772
   354.287 prot_pool => prot_Q15772  (extracellular)
   Genes: SPEG

1679. draw_prot_Q15788
   156.756 prot_pool => prot_Q15788  (extracellular)
   Genes: NCOA1

1680. draw_prot_Q15800
   35.2152 prot_pool => prot_Q15800  (extracellular)
   Genes: MSMO1

1681. draw_prot_Q15831
   48.6354 prot_pool => prot_Q15831  (extracellular)
   Genes: STK11

1682. draw_prot_Q15835
   63.5252 prot_pool => prot_Q15835  (extracellular)
   Genes: GRK1

1683. draw_prot_Q15910
   85.3624 prot_pool => prot_Q15910  (extracellular)
   Genes: EZH2

1684. draw_prot_Q16134
   68.4947 prot_pool => prot_Q16134  (extracellular)
   Genes: ETFDH

1685. draw_prot_Q16222
   58.7683 prot_pool => prot_Q16222  (extracellular)
   Genes: UAP1

1686. draw_prot_Q16288
   94.4273 prot_pool => prot_Q16288  (extracellular)
   Genes: NTRK3

1687. draw_prot_Q16394
   86.254 prot_pool => prot_Q16394  (extracellular)
   Genes: EXT1

1688. draw_prot_Q16512
   103.931 prot_pool => prot_Q16512  (extracellular)
   Genes: PKN1

1689. draw_prot_Q16513
   112.034 prot_pool => prot_Q16513  (extracellular)
   Genes: PKN2

1690. draw_prot_Q16518
   60.9466 prot_pool => prot_Q16518  (extracellular)
   Genes: RPE65

1691. draw_prot_Q16539
   41.293 prot_pool => prot_Q16539  (extracellular)
   Genes: MAPK14

1692. draw_prot_Q16555
   62.2931 prot_pool => prot_Q16555  (extracellular)
   Genes: DPYSL2

1693. draw_prot_Q16566
   51.925 prot_pool => prot_Q16566  (extracellular)
   Genes: CAMK4

1694. draw_prot_Q16584
   92.6877 prot_pool => prot_Q16584  (extracellular)
   Genes: MAP3K11

1695. draw_prot_Q16595
   23.1349 prot_pool => prot_Q16595  (extracellular)
   Genes: FXN

1696. draw_prot_Q16613
   23.3439 prot_pool => prot_Q16613  (extracellular)
   Genes: AANAT

1697. draw_prot_Q16620
   91.998 prot_pool => prot_Q16620  (extracellular)
   Genes: NTRK2

1698. draw_prot_Q16635
   33.4587 prot_pool => prot_Q16635  (extracellular)
   Genes: TAFAZZIN

1699. draw_prot_Q16644
   42.9866 prot_pool => prot_Q16644  (extracellular)
   Genes: MAPKAPK3

1700. draw_prot_Q16647
   57.1037 prot_pool => prot_Q16647  (extracellular)
   Genes: PTGIS

1701. draw_prot_Q16654
   46.4689 prot_pool => prot_Q16654  (extracellular)
   Genes: PDK4

1702. draw_prot_Q16656
   53.5405 prot_pool => prot_Q16656  (extracellular)
   Genes: NRF1

1703. draw_prot_Q16659
   82.68 prot_pool => prot_Q16659  (extracellular)
   Genes: MAPK6

1704. draw_prot_Q16667
   23.8049 prot_pool => prot_Q16667  (extracellular)
   Genes: CDKN3

1705. draw_prot_Q16671
   62.7496 prot_pool => prot_Q16671  (extracellular)
   Genes: AMHR2

1706. draw_prot_Q16678
   60.8455 prot_pool => prot_Q16678  (extracellular)
   Genes: CYP1B1

1707. draw_prot_Q16690
   42.047 prot_pool => prot_Q16690  (extracellular)
   Genes: DUSP5

1708. draw_prot_Q16696
   56.6869 prot_pool => prot_Q16696  (extracellular)
   Genes: CYP2A13

1709. draw_prot_Q16698
   36.0673 prot_pool => prot_Q16698  (extracellular)
   Genes: DECR1

1710. draw_prot_Q16706
   131.139 prot_pool => prot_Q16706  (extracellular)
   Genes: MAN2A1

1711. draw_prot_Q16718
   13.4585 prot_pool => prot_Q16718  (extracellular)
   Genes: NDUFA5

1712. draw_prot_Q16719
   52.351 prot_pool => prot_Q16719  (extracellular)
   Genes: KYNU

1713. draw_prot_Q16720
   134.196 prot_pool => prot_Q16720  (extracellular)
   Genes: ATP2B3

1714. draw_prot_Q16739
   44.8533 prot_pool => prot_Q16739  (extracellular)
   Genes: UGCG

1715. draw_prot_Q16760
   134.525 prot_pool => prot_Q16760  (extracellular)
   Genes: DGKD

1716. draw_prot_Q16762
   33.4286 prot_pool => prot_Q16762  (extracellular)
   Genes: TST

1717. draw_prot_Q16763
   23.8451 prot_pool => prot_Q16763  (extracellular)
   Genes: UBE2S

1718. draw_prot_Q16769
   40.8763 prot_pool => prot_Q16769  (extracellular)
   Genes: QPCT

1719. draw_prot_Q16772
   25.3014 prot_pool => prot_Q16772  (extracellular)
   Genes: GSTA3

1720. draw_prot_Q16773
   47.8746 prot_pool => prot_Q16773  (extracellular)
   Genes: KYAT1

1721. draw_prot_Q16774
   21.7254 prot_pool => prot_Q16774  (extracellular)
   Genes: GUK1

1722. draw_prot_Q16775
   33.8055 prot_pool => prot_Q16775  (extracellular)
   Genes: HAGH

1723. draw_prot_Q16790
   49.6976 prot_pool => prot_Q16790  (extracellular)
   Genes: CA9

1724. draw_prot_Q16795
   42.5092 prot_pool => prot_Q16795  (extracellular)
   Genes: NDUFA9

1725. draw_prot_Q16798
   67.0678 prot_pool => prot_Q16798  (extracellular)
   Genes: ME3

1726. draw_prot_Q16816
   45.0233 prot_pool => prot_Q16816  (extracellular)
   Genes: PHKG1

1727. draw_prot_Q16821
   125.765 prot_pool => prot_Q16821  (extracellular)
   Genes: PPP1R3A

1728. draw_prot_Q16822
   70.7295 prot_pool => prot_Q16822  (extracellular)
   Genes: PCK2

1729. draw_prot_Q16825
   133.28 prot_pool => prot_Q16825  (extracellular)
   Genes: PTPN21

1730. draw_prot_Q16827
   138.342 prot_pool => prot_Q16827  (extracellular)
   Genes: PTPRO

1731. draw_prot_Q16828
   42.3194 prot_pool => prot_Q16828  (extracellular)
   Genes: DUSP6

1732. draw_prot_Q16829
   44.9562 prot_pool => prot_Q16829  (extracellular)
   Genes: DUSP7

1733. draw_prot_Q16831
   33.934 prot_pool => prot_Q16831  (extracellular)
   Genes: UPP1

1734. draw_prot_Q16832
   96.7355 prot_pool => prot_Q16832  (extracellular)
   Genes: DDR2

1735. draw_prot_Q16836
   34.2931 prot_pool => prot_Q16836  (extracellular)
   Genes: HADH

1736. draw_prot_Q16842
   40.1724 prot_pool => prot_Q16842  (extracellular)
   Genes: ST3GAL2

1737. draw_prot_Q16849
   105.847 prot_pool => prot_Q16849  (extracellular)
   Genes: PTPRN

1738. draw_prot_Q16850
   56.8052 prot_pool => prot_Q16850  (extracellular)
   Genes: CYP51A1

1739. draw_prot_Q16851
   56.9396 prot_pool => prot_Q16851  (extracellular)
   Genes: UGP2

1740. draw_prot_Q16853
   84.6212 prot_pool => prot_Q16853  (extracellular)
   Genes: AOC3

1741. draw_prot_Q16854
   32.0555 prot_pool => prot_Q16854  (extracellular)
   Genes: DGUOK

1742. draw_prot_Q16864
   13.3701 prot_pool => prot_Q16864  (extracellular)
   Genes: ATP6V1F

1743. draw_prot_Q16873
   16.5666 prot_pool => prot_Q16873  (extracellular)
   Genes: LTC4S

1744. draw_prot_Q16875
   59.6086 prot_pool => prot_Q16875  (extracellular)
   Genes: PFKFB3

1745. draw_prot_Q16877
   54.0393 prot_pool => prot_Q16877  (extracellular)
   Genes: PFKFB4

1746. draw_prot_Q16878
   22.9716 prot_pool => prot_Q16878  (extracellular)
   Genes: CDO1

1747. draw_prot_Q16880
   61.4371 prot_pool => prot_Q16880  (extracellular)
   Genes: UGT8

1748. draw_prot_Q16881
   70.9052 prot_pool => prot_Q16881  (extracellular)
   Genes: TXNRD1

1749. draw_prot_Q17RR3
   52.2532 prot_pool => prot_Q17RR3  (extracellular)
   Genes: PNLIPRP3

1750. draw_prot_Q2M2I8
   103.884 prot_pool => prot_Q2M2I8  (extracellular)
   Genes: AAK1

1751. draw_prot_Q2M3T9
   54.2488 prot_pool => prot_Q2M3T9  (extracellular)
   Genes: HYAL4

1752. draw_prot_Q2NL67
   71.1141 prot_pool => prot_Q2NL67  (extracellular)
   Genes: PARP6

1753. draw_prot_Q2QD12
   25.0226 prot_pool => prot_Q2QD12  (extracellular)
   Genes: RPEL1

1754. draw_prot_Q2TAA5
   55.6504 prot_pool => prot_Q2TAA5  (extracellular)
   Genes: ALG11

1755. draw_prot_Q2TB90
   102.544 prot_pool => prot_Q2TB90  (extracellular)
   Genes: HKDC1

1756. draw_prot_Q32M88
   80.6543 prot_pool => prot_Q32M88  (extracellular)
   Genes: PGGHG

1757. draw_prot_Q32MK0
   88.3922 prot_pool => prot_Q32MK0  (extracellular)
   Genes: MYLK3

1758. draw_prot_Q32NB8
   62.7298 prot_pool => prot_Q32NB8  (extracellular)
   Genes: PGS1

1759. draw_prot_Q32ZL2
   35.427 prot_pool => prot_Q32ZL2  (extracellular)
   Genes: PLPPR5

1760. draw_prot_Q38SD2
   225.391 prot_pool => prot_Q38SD2  (extracellular)
   Genes: LRRK1

1761. draw_prot_Q3I5F7
   22.9904 prot_pool => prot_Q3I5F7  (extracellular)
   Genes: ACOT6

1762. draw_prot_Q3KQV9
   57.0298 prot_pool => prot_Q3KQV9  (extracellular)
   Genes: UAP1L1

1763. draw_prot_Q3L8U1
   326.019 prot_pool => prot_Q3L8U1  (extracellular)
   Genes: CHD9

1764. draw_prot_Q3LFD5
   41.3938 prot_pool => prot_Q3LFD5  (extracellular)
   Genes: USP41P

1765. draw_prot_Q3LIE5
   39.5289 prot_pool => prot_Q3LIE5  (extracellular)
   Genes: ADPRM

1766. draw_prot_Q3LXA3
   58.9469 prot_pool => prot_Q3LXA3  (extracellular)
   Genes: TKFC

1767. draw_prot_Q3MJ16
   97.5687 prot_pool => prot_Q3MJ16  (extracellular)
   Genes: PLA2G4E

1768. draw_prot_Q3MUY2
   8.05751 prot_pool => prot_Q3MUY2  (extracellular)
   Genes: PIGY

1769. draw_prot_Q3SY69
   101.745 prot_pool => prot_Q3SY69  (extracellular)
   Genes: ALDH1L2

1770. draw_prot_Q3SY77
   59.546 prot_pool => prot_Q3SY77  (extracellular)
   Genes: UGT3A2

1771. draw_prot_Q3SYC2
   38.1953 prot_pool => prot_Q3SYC2  (extracellular)
   Genes: MOGAT2

1772. draw_prot_Q3T906
   143.62 prot_pool => prot_Q3T906  (extracellular)
   Genes: GNPTAB

1773. draw_prot_Q3V5L5
   89.5346 prot_pool => prot_Q3V5L5  (extracellular)
   Genes: MGAT5B

1774. draw_prot_Q460N3
   74.5753 prot_pool => prot_Q460N3  (extracellular)
   Genes: PARP15

1775. draw_prot_Q460N5
   202.798 prot_pool => prot_Q460N5  (extracellular)
   Genes: PARP14

1776. draw_prot_Q495W5
   55.8158 prot_pool => prot_Q495W5  (extracellular)
   Genes: POFUT4

1777. draw_prot_Q49A17
   69.7871 prot_pool => prot_Q49A17  (extracellular)
   Genes: GALNTL6

1778. draw_prot_Q4FZB7
   99.186 prot_pool => prot_Q4FZB7  (extracellular)
   Genes: KMT5B

1779. draw_prot_Q4G0N4
   49.4325 prot_pool => prot_Q4G0N4  (extracellular)
   Genes: NADK2

1780. draw_prot_Q4G0W2
   18.324 prot_pool => prot_Q4G0W2  (extracellular)
   Genes: DUSP28

1781. draw_prot_Q4G176
   64.1295 prot_pool => prot_Q4G176  (extracellular)
   Genes: ACSF3

1782. draw_prot_Q4KWH8
   189.221 prot_pool => prot_Q4KWH8  (extracellular)
   Genes: PLCH1

1783. draw_prot_Q4L235
   122.596 prot_pool => prot_Q4L235  (extracellular)
   Genes: AASDH

1784. draw_prot_Q4LE39
   147.808 prot_pool => prot_Q4LE39  (extracellular)
   Genes: ARID4B

1785. draw_prot_Q504Q3
   135.366 prot_pool => prot_Q504Q3  (extracellular)
   Genes: PAN2

1786. draw_prot_Q52WX2
   46.2513 prot_pool => prot_Q52WX2  (extracellular)
   Genes: SBK1

1787. draw_prot_Q53EU6
   48.7047 prot_pool => prot_Q53EU6  (extracellular)
   Genes: GPAT3

1788. draw_prot_Q53FZ2
   66.152 prot_pool => prot_Q53FZ2  (extracellular)
   Genes: ACSM3

1789. draw_prot_Q53GL7
   109.998 prot_pool => prot_Q53GL7  (extracellular)
   Genes: PARP10

1790. draw_prot_Q53GQ0
   34.3238 prot_pool => prot_Q53GQ0  (extracellular)
   Genes: HSD17B12

1791. draw_prot_Q53GS7
   79.8355 prot_pool => prot_Q53GS7  (extracellular)
   Genes: GLE1

1792. draw_prot_Q53H12
   47.1366 prot_pool => prot_Q53H12  (extracellular)
   Genes: AGK

1793. draw_prot_Q53H47
   78.0331 prot_pool => prot_Q53H47  (extracellular)
   Genes: SETMAR

1794. draw_prot_Q53H54
   50.2352 prot_pool => prot_Q53H54  (extracellular)
   Genes: TYW2

1795. draw_prot_Q53H96
   28.6631 prot_pool => prot_Q53H96  (extracellular)
   Genes: PYCR3

1796. draw_prot_Q53TN4
   31.641 prot_pool => prot_Q53TN4  (extracellular)
   Genes: CYBRD1

1797. draw_prot_Q56NI9
   68.3062 prot_pool => prot_Q56NI9  (extracellular)
   Genes: ESCO2

1798. draw_prot_Q58HT5
   37.7586 prot_pool => prot_Q58HT5  (extracellular)
   Genes: AWAT1

1799. draw_prot_Q59H18
   92.8498 prot_pool => prot_Q59H18  (extracellular)
   Genes: TNNI3K

1800. draw_prot_Q5BKT4
   55.6054 prot_pool => prot_Q5BKT4  (extracellular)
   Genes: ALG10

1801. draw_prot_Q5EBM0
   49.4477 prot_pool => prot_Q5EBM0  (extracellular)
   Genes: CMPK2

1802. draw_prot_Q5FVE4
   74.3535 prot_pool => prot_Q5FVE4  (extracellular)
   Genes: ACSBG2

1803. draw_prot_Q5FWF5
   94.9817 prot_pool => prot_Q5FWF5  (extracellular)
   Genes: ESCO1

1804. draw_prot_Q5GLZ8
   118.562 prot_pool => prot_Q5GLZ8  (extracellular)
   Genes: HERC4

1805. draw_prot_Q5H8A4
   108.172 prot_pool => prot_Q5H8A4  (extracellular)
   Genes: PIGG

1806. draw_prot_Q5HYJ1
   42.0089 prot_pool => prot_Q5HYJ1  (extracellular)
   Genes: TECRL

1807. draw_prot_Q5HYK3
   37.1401 prot_pool => prot_Q5HYK3  (extracellular)
   Genes: COQ5

1808. draw_prot_Q5I0G3
   58.6498 prot_pool => prot_Q5I0G3  (extracellular)
   Genes: MDH1B

1809. draw_prot_Q5I7T1
   55.4472 prot_pool => prot_Q5I7T1  (extracellular)
   Genes: ALG10B

1810. draw_prot_Q5JPI9
   31.8296 prot_pool => prot_Q5JPI9  (extracellular)
   Genes: EEF1AKMT2

1811. draw_prot_Q5JRA6
   213.7 prot_pool => prot_Q5JRA6  (extracellular)
   Genes: MIA3

1812. draw_prot_Q5JZY3
   109.715 prot_pool => prot_Q5JZY3  (extracellular)
   Genes: EPHA10

1813. draw_prot_Q5K4L6
   78.6437 prot_pool => prot_Q5K4L6  (extracellular)
   Genes: SLC27A3

1814. draw_prot_Q5KSL6
   141.828 prot_pool => prot_Q5KSL6  (extracellular)
   Genes: DGKK

1815. draw_prot_Q5MAI5
   43.3837 prot_pool => prot_Q5MAI5  (extracellular)
   Genes: CDKL4

1816. draw_prot_Q5MY95
   53.9031 prot_pool => prot_Q5MY95  (extracellular)
   Genes: ENTPD8

1817. draw_prot_Q5QJU3
   31.3089 prot_pool => prot_Q5QJU3  (extracellular)
   Genes: ACER2

1818. draw_prot_Q5R387
   16.8442 prot_pool => prot_Q5R387  (extracellular)
   Genes: PLA2G2C

1819. draw_prot_Q5S007
   286.1 prot_pool => prot_Q5S007  (extracellular)
   Genes: LRRK2

1820. draw_prot_Q5SGD2
   41.0526 prot_pool => prot_Q5SGD2  (extracellular)
   Genes: PPM1L

1821. draw_prot_Q5SRE5
   196.042 prot_pool => prot_Q5SRE5  (extracellular)
   Genes: NUP188

1822. draw_prot_Q5SSQ6
   16.6499 prot_pool => prot_Q5SSQ6  (extracellular)
   Genes: SAPCD1

1823. draw_prot_Q5SY16
   79.3222 prot_pool => prot_Q5SY16  (extracellular)
   Genes: NOL9

1824. draw_prot_Q5SZD4
   32.7033 prot_pool => prot_Q5SZD4  (extracellular)
   Genes: GLYATL3

1825. draw_prot_Q5T013
   30.4054 prot_pool => prot_Q5T013  (extracellular)
   Genes: HYI

1826. draw_prot_Q5T0T0
   32.9646 prot_pool => prot_Q5T0T0  (extracellular)
   Genes: MARCHF8

1827. draw_prot_Q5T2R2
   46.2608 prot_pool => prot_Q5T2R2  (extracellular)
   Genes: PDSS1

1828. draw_prot_Q5T447
   97.1121 prot_pool => prot_Q5T447  (extracellular)
   Genes: HECTD3

1829. draw_prot_Q5T4B2
   67.5914 prot_pool => prot_Q5T4B2  (extracellular)
   Genes: CERCAM

1830. draw_prot_Q5T4S7
   573.836 prot_pool => prot_Q5T4S7  (extracellular)
   Genes: UBR4

1831. draw_prot_Q5T9C9
   44.5718 prot_pool => prot_Q5T9C9  (extracellular)
   Genes: PIP5KL1

1832. draw_prot_Q5TA31
   26.1898 prot_pool => prot_Q5TA31  (extracellular)
   Genes: RNF187

1833. draw_prot_Q5TAX3
   185.164 prot_pool => prot_Q5TAX3  (extracellular)
   Genes: TUT4

1834. draw_prot_Q5TCH4
   59.2455 prot_pool => prot_Q5TCH4  (extracellular)
   Genes: CYP4A22

1835. draw_prot_Q5TCS8
   221.41 prot_pool => prot_Q5TCS8  (extracellular)
   Genes: AK9

1836. draw_prot_Q5TCX8
   113.926 prot_pool => prot_Q5TCX8  (extracellular)
   Genes: MAP3K21

1837. draw_prot_Q5TDP6
   57.2775 prot_pool => prot_Q5TDP6  (extracellular)
   Genes: LGSN

1838. draw_prot_Q5TEU4
   38.9178 prot_pool => prot_Q5TEU4  (extracellular)
   Genes: NDUFAF5

1839. draw_prot_Q5U5R9
   88.1216 prot_pool => prot_Q5U5R9  (extracellular)
   Genes: HECTD2

1840. draw_prot_Q5UE93
   84.2576 prot_pool => prot_Q5UE93  (extracellular)
   Genes: PIK3R6

1841. draw_prot_Q5VT25
   197.305 prot_pool => prot_Q5VT25  (extracellular)
   Genes: CDC42BPA

1842. draw_prot_Q5VTR2
   113.661 prot_pool => prot_Q5VTR2  (extracellular)
   Genes: RNF20

1843. draw_prot_Q5VTY9
   57.3125 prot_pool => prot_Q5VTY9  (extracellular)
   Genes: HHAT

1844. draw_prot_Q5VU65
   210.603 prot_pool => prot_Q5VU65  (extracellular)
   Genes: NUP210L

1845. draw_prot_Q5VV43
   117.762 prot_pool => prot_Q5VV43  (extracellular)
   Genes: KIAA0319

1846. draw_prot_Q5VVX9
   37.7403 prot_pool => prot_Q5VVX9  (extracellular)
   Genes: UBE2U

1847. draw_prot_Q5VWC8
   27.5196 prot_pool => prot_Q5VWC8  (extracellular)
   Genes: HACD4

1848. draw_prot_Q5VYS8
   171.227 prot_pool => prot_Q5VYS8  (extracellular)
   Genes: TUT7

1849. draw_prot_Q5VZP5
   130.175 prot_pool => prot_Q5VZP5  (extracellular)
   Genes: STYXL2

1850. draw_prot_Q5VZV1
   29.5641 prot_pool => prot_Q5VZV1  (extracellular)
   Genes: METTL21C

1851. draw_prot_Q5VZY2
   30.3944 prot_pool => prot_Q5VZY2  (extracellular)
   Genes: PLPP4

1852. draw_prot_Q5W0Z9
   42.277 prot_pool => prot_Q5W0Z9  (extracellular)
   Genes: ZDHHC20

1853. draw_prot_Q5XG87
   82.36 prot_pool => prot_Q5XG87  (extracellular)
   Genes: TENT4A

1854. draw_prot_Q5XPI4
   148.514 prot_pool => prot_Q5XPI4  (extracellular)
   Genes: RNF123

1855. draw_prot_Q63HM1
   33.9913 prot_pool => prot_Q63HM1  (extracellular)
   Genes: AFMID

1856. draw_prot_Q63HR2
   152.58 prot_pool => prot_Q63HR2  (extracellular)
   Genes: TNS2

1857. draw_prot_Q643R3
   57.2188 prot_pool => prot_Q643R3  (extracellular)
   Genes: LPCAT4

1858. draw_prot_Q674R7
   101.018 prot_pool => prot_Q674R7  (extracellular)
   Genes: ATG9B

1859. draw_prot_Q67FW5
   40.7128 prot_pool => prot_Q67FW5  (extracellular)
   Genes: QTGAL

1860. draw_prot_Q68CK6
   64.2708 prot_pool => prot_Q68CK6  (extracellular)
   Genes: ACSM2B

1861. draw_prot_Q68CP4
   73.2928 prot_pool => prot_Q68CP4  (extracellular)
   Genes: HGSNAT

1862. draw_prot_Q68CQ7
   41.9349 prot_pool => prot_Q68CQ7  (extracellular)
   Genes: GLT8D1

1863. draw_prot_Q68DD2
   95.0816 prot_pool => prot_Q68DD2  (extracellular)
   Genes: PLA2G4F

1864. draw_prot_Q68DX3
   144.281 prot_pool => prot_Q68DX3  (extracellular)
   Genes: FRMPD2

1865. draw_prot_Q68J44
   25.3353 prot_pool => prot_Q68J44  (extracellular)
   Genes: DUSP29

1866. draw_prot_Q695T7
   71.1091 prot_pool => prot_Q695T7  (extracellular)
   Genes: SLC6A19

1867. draw_prot_Q6B8I1
   20.6575 prot_pool => prot_Q6B8I1  (extracellular)
   Genes: DUSP13B

1868. draw_prot_Q6BCY4
   31.458 prot_pool => prot_Q6BCY4  (extracellular)
   Genes: CYB5R2

1869. draw_prot_Q6DT37
   172.458 prot_pool => prot_Q6DT37  (extracellular)
   Genes: CDC42BPG

1870. draw_prot_Q6E213
   38.0931 prot_pool => prot_Q6E213  (extracellular)
   Genes: AWAT2

1871. draw_prot_Q6GMR7
   58.303 prot_pool => prot_Q6GMR7  (extracellular)
   Genes: FAAH2

1872. draw_prot_Q6GMV1
   21.1323 prot_pool => prot_Q6GMV1  (extracellular)
   Genes: ENSG00000189366

1873. draw_prot_Q6IA69
   79.2842 prot_pool => prot_Q6IA69  (extracellular)
   Genes: NADSYN1

1874. draw_prot_Q6IB77
   33.9238 prot_pool => prot_Q6IB77  (extracellular)
   Genes: GLYAT

1875. draw_prot_Q6IPR3
   29.7938 prot_pool => prot_Q6IPR3  (extracellular)
   Genes: TYW3

1876. draw_prot_Q6IPT4
   35.8916 prot_pool => prot_Q6IPT4  (extracellular)
   Genes: CYB5R5

1877. draw_prot_Q6IS24
   67.7504 prot_pool => prot_Q6IS24  (extracellular)
   Genes: GALNT17

1878. draw_prot_Q6J9G0
   47.5764 prot_pool => prot_Q6J9G0  (extracellular)
   Genes: STYK1

1879. draw_prot_Q6JQN1
   118.833 prot_pool => prot_Q6JQN1  (extracellular)
   Genes: ACAD10

1880. draw_prot_Q6L9W6
   114.974 prot_pool => prot_Q6L9W6  (extracellular)
   Genes: B4GALNT3

1881. draw_prot_Q6NT32
   63.9258 prot_pool => prot_Q6NT32  (extracellular)
   Genes: CES5A

1882. draw_prot_Q6NT55
   61.9578 prot_pool => prot_Q6NT55  (extracellular)
   Genes: CYP4F22

1883. draw_prot_Q6NUI2
   87.835 prot_pool => prot_Q6NUI2  (extracellular)
   Genes: GPAT2

1884. draw_prot_Q6NUN0
   64.7595 prot_pool => prot_Q6NUN0  (extracellular)
   Genes: ACSM5

1885. draw_prot_Q6NUS8
   59.1502 prot_pool => prot_Q6NUS8  (extracellular)
   Genes: UGT3A1

1886. draw_prot_Q6NVY1
   43.4818 prot_pool => prot_Q6NVY1  (extracellular)
   Genes: HIBCH

1887. draw_prot_Q6P0Q8
   196.435 prot_pool => prot_Q6P0Q8  (extracellular)
   Genes: MAST2

1888. draw_prot_Q6P1A2
   56.0343 prot_pool => prot_Q6P1A2  (extracellular)
   Genes: LPCAT3

1889. draw_prot_Q6P1J6
   163.079 prot_pool => prot_Q6P1J6  (extracellular)
   Genes: PLB1

1890. draw_prot_Q6P1M0
   72.0636 prot_pool => prot_Q6P1M0  (extracellular)
   Genes: SLC27A4

1891. draw_prot_Q6P1Q9
   43.4256 prot_pool => prot_Q6P1Q9  (extracellular)
   Genes: METTL2B

1892. draw_prot_Q6P2M8
   38.4996 prot_pool => prot_Q6P2M8  (extracellular)
   Genes: PNCK

1893. draw_prot_Q6P2P2
   94.5005 prot_pool => prot_Q6P2P2  (extracellular)
   Genes: PRMT9

1894. draw_prot_Q6P3R8
   81.4447 prot_pool => prot_Q6P3R8  (extracellular)
   Genes: NEK5

1895. draw_prot_Q6P4F1
   56.0938 prot_pool => prot_Q6P4F1  (extracellular)
   Genes: POFUT3

1896. draw_prot_Q6P531
   50.5092 prot_pool => prot_Q6P531  (extracellular)
   Genes: GGT6

1897. draw_prot_Q6P5Z2
   99.42 prot_pool => prot_Q6P5Z2  (extracellular)
   Genes: PKN3

1898. draw_prot_Q6P9A2
   69.56 prot_pool => prot_Q6P9A2  (extracellular)
   Genes: GALNT18

1899. draw_prot_Q6P9G0
   26.6888 prot_pool => prot_Q6P9G0  (extracellular)
   Genes: CYB5D1

1900. draw_prot_Q6PCB7
   71.1076 prot_pool => prot_Q6PCB7  (extracellular)
   Genes: SLC27A1

1901. draw_prot_Q6PCD5
   85.0934 prot_pool => prot_Q6PCD5  (extracellular)
   Genes: RFWD3

1902. draw_prot_Q6PCE3
   70.4408 prot_pool => prot_Q6PCE3  (extracellular)
   Genes: PGM2L1

1903. draw_prot_Q6PF06
   36.1237 prot_pool => prot_Q6PF06  (extracellular)
   Genes: TRMT10B

1904. draw_prot_Q6PFW1
   159.52 prot_pool => prot_Q6PFW1  (extracellular)
   Genes: PPIP5K1

1905. draw_prot_Q6PHR2
   53.4442 prot_pool => prot_Q6PHR2  (extracellular)
   Genes: ULK3

1906. draw_prot_Q6PIF2
   24.6893 prot_pool => prot_Q6PIF2  (extracellular)
   Genes: SYCE2

1907. draw_prot_Q6PII5
   31.5571 prot_pool => prot_Q6PII5  (extracellular)
   Genes: HAGHL

1908. draw_prot_Q6PIY7
   56.0272 prot_pool => prot_Q6PIY7  (extracellular)
   Genes: TENT2

1909. draw_prot_Q6PKH6
   24.5854 prot_pool => prot_Q6PKH6  (extracellular)
   Genes: DHRS4L2

1910. draw_prot_Q6PRD7
   25.9594 prot_pool => prot_Q6PRD7  (extracellular)
   Genes: CEMP1

1911. draw_prot_Q6Q0C0
   74.6085 prot_pool => prot_Q6Q0C0  (extracellular)
   Genes: TRAF7

1912. draw_prot_Q6Q788
   41.2123 prot_pool => prot_Q6Q788  (extracellular)
   Genes: APOA5

1913. draw_prot_Q6QHC5
   37.197 prot_pool => prot_Q6QHC5  (extracellular)
   Genes: DEGS2

1914. draw_prot_Q6QHF9
   70.2891 prot_pool => prot_Q6QHF9  (extracellular)
   Genes: PAOX

1915. draw_prot_Q6R6M4
   59.6183 prot_pool => prot_Q6R6M4  (extracellular)
   Genes: USP17L2

1916. draw_prot_Q6SA08
   37.454 prot_pool => prot_Q6SA08  (extracellular)
   Genes: TSSK4

1917. draw_prot_Q6STE5
   55.0157 prot_pool => prot_Q6STE5  (extracellular)
   Genes: SMARCD3

1918. draw_prot_Q6T4P5
   76.0368 prot_pool => prot_Q6T4P5  (extracellular)
   Genes: PLPPR3

1919. draw_prot_Q6UB35
   105.789 prot_pool => prot_Q6UB35  (extracellular)
   Genes: MTHFD1L

1920. draw_prot_Q6UVY6
   69.6518 prot_pool => prot_Q6UVY6  (extracellular)
   Genes: MOXD1

1921. draw_prot_Q6UWE0
   83.5934 prot_pool => prot_Q6UWE0  (extracellular)
   Genes: LRSAM1

1922. draw_prot_Q6UWM9
   60.2538 prot_pool => prot_Q6UWM9  (extracellular)
   Genes: UGT2A3

1923. draw_prot_Q6UWP7
   48.9197 prot_pool => prot_Q6UWP7  (extracellular)
   Genes: LCLAT1

1924. draw_prot_Q6UWQ5
   16.6539 prot_pool => prot_Q6UWQ5  (extracellular)
   Genes: LYZL1

1925. draw_prot_Q6UWR7
   50.2406 prot_pool => prot_Q6UWR7  (extracellular)
   Genes: ENPP6

1926. draw_prot_Q6UWU2
   74.1574 prot_pool => prot_Q6UWU2  (extracellular)
   Genes: GLB1L

1927. draw_prot_Q6UWV6
   51.4933 prot_pool => prot_Q6UWV6  (extracellular)
   Genes: ENPP7

1928. draw_prot_Q6UWW8
   62.2816 prot_pool => prot_Q6UWW8  (extracellular)
   Genes: CES3

1929. draw_prot_Q6UX04
   53.8465 prot_pool => prot_Q6UX04  (extracellular)
   Genes: CWC27

1930. draw_prot_Q6UX53
   27.7746 prot_pool => prot_Q6UX53  (extracellular)
   Genes: TMT1B

1931. draw_prot_Q6UX72
   43.7511 prot_pool => prot_Q6UX72  (extracellular)
   Genes: B3GNT9

1932. draw_prot_Q6UX98
   30.1756 prot_pool => prot_Q6UX98  (extracellular)
   Genes: ZDHHC24

1933. draw_prot_Q6VVB1
   42.2923 prot_pool => prot_Q6VVB1  (extracellular)
   Genes: NHLRC1

1934. draw_prot_Q6VVX0
   57.3587 prot_pool => prot_Q6VVX0  (extracellular)
   Genes: CYP2R1

1935. draw_prot_Q6XPS3
   61.1112 prot_pool => prot_Q6XPS3  (extracellular)
   Genes: TPTE2

1936. draw_prot_Q6XQN6
   57.578 prot_pool => prot_Q6XQN6  (extracellular)
   Genes: NAPRT

1937. draw_prot_Q6XUX3
   105.205 prot_pool => prot_Q6XUX3  (extracellular)
   Genes: DSTYK

1938. draw_prot_Q6Y1H2
   28.3681 prot_pool => prot_Q6Y1H2  (extracellular)
   Genes: HACD2

1939. draw_prot_Q6Y288
   56.5633 prot_pool => prot_Q6Y288  (extracellular)
   Genes: B3GLCT

1940. draw_prot_Q6YFQ2
   10.5288 prot_pool => prot_Q6YFQ2  (extracellular)
   Genes: COX6B2

1941. draw_prot_Q6YP21
   51.3998 prot_pool => prot_Q6YP21  (extracellular)
   Genes: KYAT3

1942. draw_prot_Q6ZMB0
   42.7479 prot_pool => prot_Q6ZMB0  (extracellular)
   Genes: B3GNT6

1943. draw_prot_Q6ZMG9
   44.8894 prot_pool => prot_Q6ZMG9  (extracellular)
   Genes: CERS6

1944. draw_prot_Q6ZMQ8
   144.569 prot_pool => prot_Q6ZMQ8  (extracellular)
   Genes: LMTK1

1945. draw_prot_Q6ZMR3
   36.5069 prot_pool => prot_Q6ZMR3  (extracellular)
   Genes: LDHAL6A

1946. draw_prot_Q6ZMZ0
   77.9247 prot_pool => prot_Q6ZMZ0  (extracellular)
   Genes: RNF19B

1947. draw_prot_Q6ZN16
   147.436 prot_pool => prot_Q6ZN16  (extracellular)
   Genes: MAP3K15

1948. draw_prot_Q6ZNC8
   56.5567 prot_pool => prot_Q6ZNC8  (extracellular)
   Genes: MBOAT1

1949. draw_prot_Q6ZNF0
   50.4792 prot_pool => prot_Q6ZNF0  (extracellular)
   Genes: ACP7

1950. draw_prot_Q6ZNI0
   49.3183 prot_pool => prot_Q6ZNI0  (extracellular)
   Genes: GCNT7

1951. draw_prot_Q6ZNR0
   18.1617 prot_pool => prot_Q6ZNR0  (extracellular)
   Genes: TMEM91

1952. draw_prot_Q6ZPD8
   38.5926 prot_pool => prot_Q6ZPD8  (extracellular)
   Genes: DGAT2L6

1953. draw_prot_Q6ZQW0
   47.0748 prot_pool => prot_Q6ZQW0  (extracellular)
   Genes: IDO2

1954. draw_prot_Q6ZS86
   59.1555 prot_pool => prot_Q6ZS86  (extracellular)
   Genes: GK5

1955. draw_prot_Q6ZT12
   212.432 prot_pool => prot_Q6ZT12  (extracellular)
   Genes: UBR3

1956. draw_prot_Q6ZT21
   49.4522 prot_pool => prot_Q6ZT21  (extracellular)
   Genes: TMPPE

1957. draw_prot_Q6ZV29
   145.732 prot_pool => prot_Q6ZV29  (extracellular)
   Genes: PNPLA7

1958. draw_prot_Q6ZVD8
   146.75 prot_pool => prot_Q6ZVD8  (extracellular)
   Genes: PHLPP2

1959. draw_prot_Q6ZVT0
   75.0412 prot_pool => prot_Q6ZVT0  (extracellular)
   Genes: TTLL10

1960. draw_prot_Q6ZWL3
   60.7236 prot_pool => prot_Q6ZWL3  (extracellular)
   Genes: CYP4V2

1961. draw_prot_Q6ZWT7
   59.5261 prot_pool => prot_Q6ZWT7  (extracellular)
   Genes: MBOAT2

1962. draw_prot_Q709F0
   87.2826 prot_pool => prot_Q709F0  (extracellular)
   Genes: ACAD11

1963. draw_prot_Q70CQ1
   79.1974 prot_pool => prot_Q70CQ1  (extracellular)
   Genes: USP49

1964. draw_prot_Q70CQ2
   404.23 prot_pool => prot_Q70CQ2  (extracellular)
   Genes: USP34

1965. draw_prot_Q70CQ3
   58.5025 prot_pool => prot_Q70CQ3  (extracellular)
   Genes: USP30

1966. draw_prot_Q70CQ4
   146.651 prot_pool => prot_Q70CQ4  (extracellular)
   Genes: USP31

1967. draw_prot_Q70EK9
   79.7553 prot_pool => prot_Q70EK9  (extracellular)
   Genes: USP51

1968. draw_prot_Q70EL2
   91.7323 prot_pool => prot_Q70EL2  (extracellular)
   Genes: USP45

1969. draw_prot_Q70EL4
   122.809 prot_pool => prot_Q70EL4  (extracellular)
   Genes: USP43

1970. draw_prot_Q70JA7
   100.284 prot_pool => prot_Q70JA7  (extracellular)
   Genes: CHSY3

1971. draw_prot_Q712K3
   27.1657 prot_pool => prot_Q712K3  (extracellular)
   Genes: UBE2R2

1972. draw_prot_Q75N03
   54.5191 prot_pool => prot_Q75N03  (extracellular)
   Genes: CBLL1

1973. draw_prot_Q75T13
   105.382 prot_pool => prot_Q75T13  (extracellular)
   Genes: PGAP1

1974. draw_prot_Q76G19
   86.1702 prot_pool => prot_Q76G19  (extracellular)
   Genes: PDZD4

1975. draw_prot_Q76I76
   158.215 prot_pool => prot_Q76I76  (extracellular)
   Genes: SSH2

1976. draw_prot_Q76KP1
   116.513 prot_pool => prot_Q76KP1  (extracellular)
   Genes: B4GALNT4

1977. draw_prot_Q76MJ5
   102.479 prot_pool => prot_Q76MJ5  (extracellular)
   Genes: ERN2

1978. draw_prot_Q76N89
   179.552 prot_pool => prot_Q76N89  (extracellular)
   Genes: HECW1

1979. draw_prot_Q7KZI7
   87.9101 prot_pool => prot_Q7KZI7  (extracellular)
   Genes: MARK2

1980. draw_prot_Q7L0Y3
   47.3464 prot_pool => prot_Q7L0Y3  (extracellular)
   Genes: TRMT10C

1981. draw_prot_Q7L1S5
   52.0543 prot_pool => prot_Q7L1S5  (extracellular)
   Genes: CHST9

1982. draw_prot_Q7L1T6
   59.4731 prot_pool => prot_Q7L1T6  (extracellular)
   Genes: CYB5R4

1983. draw_prot_Q7L266
   32.0542 prot_pool => prot_Q7L266  (extracellular)
   Genes: ASRGL1

1984. draw_prot_Q7L2J0
   74.3548 prot_pool => prot_Q7L2J0  (extracellular)
   Genes: MEPCE

1985. draw_prot_Q7L5N7
   60.2073 prot_pool => prot_Q7L5N7  (extracellular)
   Genes: LPCAT2

1986. draw_prot_Q7L7X3
   116.069 prot_pool => prot_Q7L7X3  (extracellular)
   Genes: TAOK1

1987. draw_prot_Q7LFX5
   64.9256 prot_pool => prot_Q7LFX5  (extracellular)
   Genes: CHST15

1988. draw_prot_Q7LG56
   40.736 prot_pool => prot_Q7LG56  (extracellular)
   Genes: RRM2B

1989. draw_prot_Q7LGA3
   41.8808 prot_pool => prot_Q7LGA3  (extracellular)
   Genes: HS2ST1

1990. draw_prot_Q7LGC8
   54.7056 prot_pool => prot_Q7LGC8  (extracellular)
   Genes: CHST3

1991. draw_prot_Q7RTV2
   25.7218 prot_pool => prot_Q7RTV2  (extracellular)
   Genes: GSTA5

1992. draw_prot_Q7Z2D5
   82.9823 prot_pool => prot_Q7Z2D5  (extracellular)
   Genes: PLPPR4

1993. draw_prot_Q7Z2T5
   81.7466 prot_pool => prot_Q7Z2T5  (extracellular)
   Genes: TRMT1L

1994. draw_prot_Q7Z2W4
   101.43 prot_pool => prot_Q7Z2W4  (extracellular)
   Genes: ZC3HAV1

1995. draw_prot_Q7Z2Z1
   210.856 prot_pool => prot_Q7Z2Z1  (extracellular)
   Genes: TICRR

1996. draw_prot_Q7Z2Z2
   125.429 prot_pool => prot_Q7Z2Z2  (extracellular)
   Genes: EFL1

1997. draw_prot_Q7Z3B4
   55.4347 prot_pool => prot_Q7Z3B4  (extracellular)
   Genes: NUP54

1998. draw_prot_Q7Z3E1
   76.2265 prot_pool => prot_Q7Z3E1  (extracellular)
   Genes: TIPARP

1999. draw_prot_Q7Z3V4
   123.097 prot_pool => prot_Q7Z3V4  (extracellular)
   Genes: UBE3B

2000. draw_prot_Q7Z419
   33.6963 prot_pool => prot_Q7Z419  (extracellular)
   Genes: RNF144B

2001. draw_prot_Q7Z449
   61.9867 prot_pool => prot_Q7Z449  (extracellular)
   Genes: CYP2U1

2002. draw_prot_Q7Z4G4
   53.4204 prot_pool => prot_Q7Z4G4  (extracellular)
   Genes: TRMT11

2003. draw_prot_Q7Z4J2
   36.2734 prot_pool => prot_Q7Z4J2  (extracellular)
   Genes: GLT6D1

2004. draw_prot_Q7Z4L0
   8.12864 prot_pool => prot_Q7Z4L0  (extracellular)
   Genes: COX8C

2005. draw_prot_Q7Z4N8
   61.1258 prot_pool => prot_Q7Z4N8  (extracellular)
   Genes: P4HA3

2006. draw_prot_Q7Z4T8
   51.427 prot_pool => prot_Q7Z4T8  (extracellular)
   Genes: GALNTL5

2007. draw_prot_Q7Z4W1
   25.9128 prot_pool => prot_Q7Z4W1  (extracellular)
   Genes: DCXR

2008. draw_prot_Q7Z569
   67.3039 prot_pool => prot_Q7Z569  (extracellular)
   Genes: BRAP

2009. draw_prot_Q7Z5J1
   34.2882 prot_pool => prot_Q7Z5J1  (extracellular)
   Genes: HSD11B1L

2010. draw_prot_Q7Z5Q5
   100.306 prot_pool => prot_Q7Z5Q5  (extracellular)
   Genes: POLN

2011. draw_prot_Q7Z5W3
   33.2 prot_pool => prot_Q7Z5W3  (extracellular)
   Genes: BCDIN3D

2012. draw_prot_Q7Z6E9
   201.563 prot_pool => prot_Q7Z6E9  (extracellular)
   Genes: RBBP6

2013. draw_prot_Q7Z6J0
   93.1285 prot_pool => prot_Q7Z6J0  (extracellular)
   Genes: SH3RF1

2014. draw_prot_Q7Z6L0
   34.9448 prot_pool => prot_Q7Z6L0  (extracellular)
   Genes: PRRT2

2015. draw_prot_Q7Z6Z7
   481.887 prot_pool => prot_Q7Z6Z7  (extracellular)
   Genes: HUWE1

2016. draw_prot_Q7Z7E8
   46.1265 prot_pool => prot_Q7Z7E8  (extracellular)
   Genes: UBE2Q1

2017. draw_prot_Q7Z7M8
   43.3958 prot_pool => prot_Q7Z7M8  (extracellular)
   Genes: B3GNT8

2018. draw_prot_Q7Z7M9
   106.265 prot_pool => prot_Q7Z7M9  (extracellular)
   Genes: GALNT5

2019. draw_prot_Q86SF2
   75.3883 prot_pool => prot_Q86SF2  (extracellular)
   Genes: GALNT7

2020. draw_prot_Q86SG6
   74.8058 prot_pool => prot_Q86SG6  (extracellular)
   Genes: NEK8

2021. draw_prot_Q86SK9
   37.6101 prot_pool => prot_Q86SK9  (extracellular)
   Genes: SCD5

2022. draw_prot_Q86SQ9
   38.6572 prot_pool => prot_Q86SQ9  (extracellular)
   Genes: DHDDS

2023. draw_prot_Q86SR1
   68.9913 prot_pool => prot_Q86SR1  (extracellular)
   Genes: GALNT10

2024. draw_prot_Q86T03
   29.4695 prot_pool => prot_Q86T03  (extracellular)
   Genes: PIP4P1

2025. draw_prot_Q86T82
   110.169 prot_pool => prot_Q86T82  (extracellular)
   Genes: USP37